A KEGG organism pathway
Organism: Clostridium botulinum E3 (Prokaryotes > Bacteria > Clostridia > Clostridium)
Derived from the reference map by orthology, which does not show that the pathway is active here.

## Reaction sequence 1
1) Uroporphyrinogen III => Precorrin 2. 2 S-Adenosyl-L-methionine + Uroporphyrinogen III <=> 2 S-Adenosyl-L-homocysteine + Precorrin 2 (R03194, EC 2.1.1.107). Catalysed by uroporphyrinogen III methyltransferase / synthase: CLH_2648.
2) Precorrin 2 => Sirohydrochlorin. Precorrin 2 + NAD+ <=> Sirohydrochlorin + NADH + H+ (R03947, EC 1.3.1.76). Catalysed by precorrin-2 dehydrogenase: CLH_2650.
3) Sirohydrochlorin => Cobalt-sirohydrochlorin. Sirohydrochlorin + Cobalt ion <=> Cobalt-sirohydrochlorin + 2 H+ (R05807, EC 4.99.1.3). Catalysed by sirohydrochlorin cobaltochelatase: CLH_2645, CLH_2685.
4) Cobalt-sirohydrochlorin => Cobalt-factor III. Cobalt-sirohydrochlorin + S-Adenosyl-L-methionine <=> Cobalt-factor III + S-Adenosyl-L-homocysteine (R05808, EC 2.1.1.151). Catalysed by precorrin-2/cobalt-factor-2 C20-methyltransferase: cobI (CLH_2679).
5) Cobalt-factor III => Cobalt-precorrin 4. S-Adenosyl-L-methionine + Cobalt-factor III + Reduced acceptor <=> S-Adenosyl-L-homocysteine + Cobalt-precorrin 4 + Acceptor (R11580, EC 2.1.1.272). Catalysed by precorrin-3B C17-methyltransferase / cobalt-factor III methyltransferase: cobJ (CLH_2676).
6) Cobalt-precorrin 4 => Cobalt-precorrin 5A. Cobalt-precorrin 4 + S-Adenosyl-L-methionine <=> Cobalt-precorrin 5A + S-Adenosyl-L-homocysteine (R05810, EC 2.1.1.271). Catalysed by precorrin-4/cobalt-precorrin-4 C11-methyltransferase: cobM (CLH_2678).
7) Cobalt-precorrin 5A => Cobalt-precorrin 5B. Cobalt-precorrin 5A + H2O <=> Cobalt-precorrin 5B + Acetaldehyde (R07772, EC 3.7.1.12). Catalysed by cobalt-precorrin 5A hydrolase: CLH_2677.
8) Cobalt-precorrin 5B => Cobalt-precorrin 6. Cobalt-precorrin 5B + S-Adenosyl-L-methionine <=> Cobalt-precorrin 6 + S-Adenosyl-L-homocysteine (R07773, EC 2.1.1.195). Catalysed by cobalt-precorrin-5B (C1)-methyltransferase: cbiD (CLH_2682).
9) Cobalt-precorrin 6 => Cobalt-dihydro-precorrin 6. Cobalt-precorrin 6 + NADH + H+ <=> Cobalt-dihydro-precorrin 6 + NAD+ (R05812, EC 1.3.1.106). Catalysed by precorrin-6A/cobalt-precorrin-6A reductase: cobK (CLH_2675).
10) Cobalt-dihydro-precorrin 6 => Cobalt-precorrin 7. Cobalt-dihydro-precorrin 6 + S-Adenosyl-L-methionine <=> Cobalt-precorrin 7 + S-Adenosyl-L-homocysteine + CO2 (R07774, EC 2.1.1.196). Catalysed by cobalt-precorrin-6B (C15)-methyltransferase: cbiT (CLH_2680).
11) Cobalt-precorrin 7 => Cobalt-precorrin 8. Cobalt-precorrin 7 + S-Adenosyl-L-methionine <=> Cobalt-precorrin 8 + S-Adenosyl-L-homocysteine (R07775, EC 2.1.1.289). Catalysed by cobalt-precorrin-7 (C5)-methyltransferase: cbiE (CLH_2681).
12) Cobalt-precorrin 8 <=> Cobyrinate (R05814, EC 5.4.99.60). Catalysed by precorrin-8X/cobalt-precorrin-8 methylmutase: cobH (CLH_2683).
13) Cobyrinate => Cob(II)yrinate a,c diamide. Cobyrinate + 2 L-Glutamine + 2 ATP + 2 H2O <=> Cob(II)yrinate a,c diamide + 2 L-Glutamate + 2 ADP + 2 Orthophosphate (R05815, EC 6.3.5.11). Catalysed by cobyrinic acid a,c-diamide synthase: cobB (CLH_2684).

## Reaction sequence 2
1) Cob(II)yrinate a,c diamide => Adenosyl cobyrinate a,c diamide. 2 ATP + 2 Cob(II)yrinate a,c diamide + [Reduced NADPH---hemoprotein reductase] <=> 2 Triphosphate + 2 Adenosyl cobyrinate a,c diamide + [Oxidized NADPH---hemoprotein reductase] (R12184, EC 2.5.1.17). Catalysed by cob(I)alamin adenosyltransferase: cobO (CLH_2667).
2) Adenosyl cobyrinate a,c diamide => Adenosyl cobyrinate hexaamide. Adenosyl cobyrinate a,c diamide + 4 L-Glutamine + 4 ATP + 4 H2O <=> Adenosyl cobyrinate hexaamide + 4 L-Glutamate + 4 Orthophosphate + 4 ADP (R05225, EC 6.3.5.10). Catalysed by adenosylcobyric acid synthase: cobQ (CLH_2659).
3) Adenosyl cobyrinate hexaamide => Adenosyl cobinamide. ATP + Adenosyl cobyrinate hexaamide + (R)-1-Aminopropan-2-ol <=> ADP + Orthophosphate + Adenosyl cobinamide (R07302, EC 6.3.1.10). Catalysed by adenosylcobinamide-phosphate synthase: cobD (CLH_2662).
4) Adenosyl cobinamide => Adenosyl cobinamide phosphate. Adenosyl cobinamide + ATP <=> Adenosyl cobinamide phosphate + ADP (R05221, EC 2.7.1.156). Catalysed by adenosylcobinamide kinase / adenosylcobinamide-phosphate guanylyltransferase: CLH_2664, CLH_2666. Alternatively: Adenosyl cobinamide + GTP <=> Adenosyl cobinamide phosphate + GDP (R06558, EC 2.7.1.156). Catalysed by adenosylcobinamide kinase / adenosylcobinamide-phosphate guanylyltransferase: CLH_2664, CLH_2666.
- Alternative to steps 3-4: Adenosyl cobyrinate hexaamide => Adenosyl cobinamide phosphate. Adenosyl cobyrinate hexaamide + D-1-Aminopropan-2-ol O-phosphate + ATP <=> Adenosyl cobinamide phosphate + ADP + Orthophosphate (R06529, EC 6.3.1.10). Catalysed by adenosylcobinamide-phosphate synthase: cobD.
5) Adenosyl cobinamide phosphate => Adenosine-GDP-cobinamide. Adenosyl cobinamide phosphate + GTP <=> Adenosine-GDP-cobinamide + Diphosphate (R05222, EC 2.7.7.62). Catalysed by adenosylcobinamide kinase / adenosylcobinamide-phosphate guanylyltransferase: CLH_2664, CLH_2666.
6) New starting compound: Dimethylbenzimidazole => N1-(5-Phospho-alpha-D-ribosyl)-5,6-dimethylbenzimidazole. Nicotinate D-ribonucleotide + Dimethylbenzimidazole <=> Nicotinate + N1-(5-Phospho-alpha-D-ribosyl)-5,6-dimethylbenzimidazole + H+ (R04148, EC 2.4.2.21). Catalysed by nicotinate-nucleotide--dimethylbenzimidazole phosphoribosyltransferase: cobT (CLH_2674).
7) N1-(5-Phospho-alpha-D-ribosyl)-5,6-dimethylbenzimidazole => alpha-Ribazole. N1-(5-Phospho-alpha-D-ribosyl)-5,6-dimethylbenzimidazole + H2O <=> alpha-Ribazole + Orthophosphate (R04594, EC 3.1.3.73). Catalysed by alpha-ribazole phosphatase: CLH_2663.
8) Adenosine-GDP-cobinamide + alpha-Ribazole => Cobamide coenzyme. Cobamide coenzyme + GMP <=> Adenosine-GDP-cobinamide + alpha-Ribazole (R05223, EC 2.7.8.26). Catalysed by adenosylcobinamide-GDP ribazoletransferase: cobS (CLH_2665).

## Reaction sequence 3
1) L-Glutamine => Carbamoyl phosphate. 2 ATP + L-Glutamine + HCO3- + H2O <=> 2 ADP + Orthophosphate + L-Glutamate + Carbamoyl phosphate (R00575, EC 6.3.5.5). Catalysed by carbamoyl-phosphate synthase large subunit: carB (CLH_0055), CLH_0790; carbamoyl-phosphate synthase small subunit: carA (CLH_0054).
2) Carbamoyl phosphate => N-Carbamoyl-L-aspartate. Carbamoyl phosphate + L-Aspartate <=> Orthophosphate + N-Carbamoyl-L-aspartate (R01397, EC 2.1.3.2). Catalysed by aspartate carbamoyltransferase catalytic subunit: pyrB (CLH_2347); aspartate carbamoyltransferase regulatory subunit: CLH_2346.
3) N-Carbamoyl-L-aspartate => (S)-Dihydroorotate. (S)-Dihydroorotate + H2O <=> N-Carbamoyl-L-aspartate (R01993, EC 3.5.2.3). Catalysed by dihydroorotase: CLH_2345.
4) (S)-Dihydroorotate => Orotate. (S)-Dihydroorotate + NAD+ <=> Orotate + H+ + NADH (R01869, EC 1.3.1.14). Catalysed by dihydroorotate dehydrogenase electron transfer subunit: pyrK (CLH_2343); dihydroorotate dehydrogenase (NAD+) catalytic subunit: pyrD (CLH_2342).
5) Orotate + 5-Phospho-alpha-D-ribose 1-diphosphate => Orotidine 5'-phosphate. Orotidine 5'-phosphate + Diphosphate <=> Orotate + 5-Phospho-alpha-D-ribose 1-diphosphate (R01870, EC 2.4.2.10). Catalysed by orotate phosphoribosyltransferase: pyrE (CLH_2341).
6) Orotidine 5'-phosphate => UMP. Orotidine 5'-phosphate <=> UMP + CO2 (R00965, EC 4.1.1.23). Catalysed by orotidine-5'-phosphate decarboxylase: pyrF (CLH_2344).

## Reaction sequence 4
1) UMP <=> UDP. ATP + UMP <=> ADP + UDP (R00158, EC 2.7.4.22). Catalysed by uridylate kinase: pyrH (CLH_1211).
2) UDP <=> UTP. ATP + UDP <=> ADP + UTP (R00156, EC 2.7.4.6). Catalysed by nucleoside-diphosphate kinase: CLH_0927.
3) UTP => CTP. ATP + UTP + Ammonia <=> ADP + Orthophosphate + CTP (R00571, EC 6.3.4.2). Catalysed by CTP synthase: pyrG (CLH_0468). Alternatively: ATP + UTP + L-Glutamine + H2O <=> ADP + Orthophosphate + CTP + L-Glutamate (R00573, EC 6.3.4.2). Catalysed by CTP synthase: pyrG.
4) CTP <=> CDP. ATP + CDP <=> ADP + CTP (R00570, EC 2.7.4.6). Catalysed by nucleoside-diphosphate kinase: CLH_0927.

## Reaction sequence 5
1) L-Aspartate => Iminoaspartate. L-Aspartate + Oxygen <=> Iminoaspartate + Hydrogen peroxide (R00481, EC 1.4.3.16). Catalysed by L-aspartate oxidase: CLH_2772.
2) Iminoaspartate => Quinolinate. Quinolinate + 2 H2O + Orthophosphate <=> Iminoaspartate + Glycerone phosphate (R04292, EC 2.5.1.72). Catalysed by quinolinate synthase: nadA (CLH_2773).
3) Quinolinate => Nicotinate D-ribonucleotide. Nicotinate D-ribonucleotide + Diphosphate + CO2 <=> Quinolinate + 5-Phospho-alpha-D-ribose 1-diphosphate (R03348, EC 2.4.2.19). Catalysed by nicotinate-nucleotide pyrophosphorylase (carboxylating): nadC (CLH_2771).
4) Nicotinate D-ribonucleotide => Deamino-NAD+. ATP + Nicotinate D-ribonucleotide <=> Diphosphate + Deamino-NAD+ (R03005, EC 2.7.7.18). Catalysed by nicotinate-nucleotide adenylyltransferase: nadD (CLH_0567).
5) Deamino-NAD+ => NAD+. ATP + Deamino-NAD+ + L-Glutamine + H2O <=> AMP + Diphosphate + NAD+ + L-Glutamate (R00257, EC 6.3.5.1). Catalysed by NAD+ synthase (glutamine-hydrolysing): nadE (CLH_1023).

## Reaction sequence 6
1) L-Valine <=> 3-Methyl-2-oxobutanoic acid. L-Valine + 2-Oxoglutarate <=> 3-Methyl-2-oxobutanoic acid + L-Glutamate (R01214, EC 2.6.1.42). Catalysed by branched-chain amino acid aminotransferase: CLH_0760, ilvE (CLH_1022).
2) 3-Methyl-2-oxobutanoic acid => 2-Dehydropantoate. 5,10-Methylenetetrahydrofolate + 3-Methyl-2-oxobutanoic acid + H2O <=> Tetrahydrofolate + 2-Dehydropantoate (R01226, EC 2.1.2.11). Catalysed by 3-methyl-2-oxobutanoate hydroxymethyltransferase: panB (CLH_1680).
3) 2-Dehydropantoate => (R)-Pantoate. (R)-Pantoate + NADP+ <=> 2-Dehydropantoate + NADPH + H+ (R02472, EC 1.1.1.169). Catalysed by 2-dehydropantoate 2-reductase: panE (CLH_1071).
4) New starting compound: L-Aspartate => beta-Alanine. L-Aspartate <=> beta-Alanine + CO2 (R00489, EC 4.1.1.11). Catalysed by aspartate 1-decarboxylase: panD (CLH_1682).
5) (R)-Pantoate + beta-Alanine => Pantothenate. ATP + (R)-Pantoate + beta-Alanine <=> AMP + Diphosphate + Pantothenate (R02473, EC 6.3.2.1). Catalysed by pantoate--beta-alanine ligase: panC (CLH_1681).

## Reaction sequence 7
1) Pantothenate => D-4'-Phosphopantothenate. ATP + Pantothenate <=> ADP + D-4'-Phosphopantothenate (R03018, EC 2.7.1.33). Catalysed by type III pantothenate kinase: coaX (CLH_0167).
2) D-4'-Phosphopantothenate => (R)-4'-Phosphopantothenoyl-L-cysteine. CTP + D-4'-Phosphopantothenate + L-Cysteine <=> CMP + Diphosphate + (R)-4'-Phosphopantothenoyl-L-cysteine (R04231, EC 6.3.2.5). Catalysed by phosphopantothenoylcysteine decarboxylase / phosphopantothenate---cysteine ligase: coaBC (CLH_1164).
3) (R)-4'-Phosphopantothenoyl-L-cysteine => Pantetheine 4'-phosphate. (R)-4'-Phosphopantothenoyl-L-cysteine <=> Pantetheine 4'-phosphate + CO2 (R03269, EC 4.1.1.36). Catalysed by phosphopantothenoylcysteine decarboxylase / phosphopantothenate---cysteine ligase: coaBC.
4) Pantetheine 4'-phosphate => Dephospho-CoA. ATP + Pantetheine 4'-phosphate <=> Diphosphate + Dephospho-CoA (R03035, EC 2.7.7.3). Catalysed by pantetheine-phosphate adenylyltransferase: coaD (CLH_1181).
5) Dephospho-CoA => CoA. ATP + Dephospho-CoA <=> ADP + CoA (R00130, EC 2.7.1.24). Catalysed by dephospho-CoA kinase: coaE (CLH_2396).

## Reaction sequence 8
1) IMP => N6-(1,2-Dicarboxyethyl)-AMP. GTP + IMP + L-Aspartate <=> GDP + Orthophosphate + N6-(1,2-Dicarboxyethyl)-AMP (R01135, EC 6.3.4.4). Catalysed by adenylosuccinate synthase: purA (CLH_3370).
2) N6-(1,2-Dicarboxyethyl)-AMP => AMP. N6-(1,2-Dicarboxyethyl)-AMP <=> Fumarate + AMP (R01083, EC 4.3.2.2). Catalysed by adenylosuccinate lyase: purB (CLH_1243).
3) AMP => ADP. ATP + AMP <=> 2 ADP (R00127, EC 2.7.4.3). Catalysed by adenylate kinase: adk (CLH_0258).
4) ADP => ATP. ATP + NDP <=> ADP + Nucleoside triphosphate (R00331, EC 2.7.4.6). Catalysed by nucleoside-diphosphate kinase: CLH_0927.

## Reaction sequence 9
1) Tetrahydrofolate => 5,10-Methylenetetrahydrofolate. 5,10-Methylenetetrahydrofolate + Glycine + H2O <=> Tetrahydrofolate + L-Serine (R00945, EC 2.1.2.1). Catalysed by glycine hydroxymethyltransferase: glyA (CLH_1018).
2) 5,10-Methylenetetrahydrofolate <=> 5,10-Methenyltetrahydrofolate. 5,10-Methylenetetrahydrofolate + NADP+ <=> 5,10-Methenyltetrahydrofolate + NADPH (R01220, EC 1.5.1.5). Catalysed by methylenetetrahydrofolate dehydrogenase (NADP+) / methenyltetrahydrofolate cyclohydrolase: folD (CLH_2170).
3) 5,10-Methenyltetrahydrofolate <=> 10-Formyltetrahydrofolate. 5,10-Methenyltetrahydrofolate + H2O <=> 10-Formyltetrahydrofolate + H+ (R01655, EC 3.5.4.9). Catalysed by methylenetetrahydrofolate dehydrogenase (NADP+) / methenyltetrahydrofolate cyclohydrolase: folD; methenyltetrahydrofolate cyclohydrolase: CLH_2222.
4) 10-Formyltetrahydrofolate => Tetrahydrofolate. Tetrahydrofolate + Formate + ATP <=> ADP + Orthophosphate + 10-Formyltetrahydrofolate (R00943, EC 6.3.4.3). Catalysed by formate--tetrahydrofolate ligase: fhs (CLH_0166).

## Reaction sequence 10 (genes listed for only part of it)
1) GTP => 2,5-Diamino-6-(5-phospho-D-ribosylamino)pyrimidin-4(3H)-one. GTP + 4 H2O <=> Formate + 2,5-Diamino-6-(5-phospho-D-ribosylamino)pyrimidin-4(3H)-one + 2 Orthophosphate (R00425, EC 3.5.4.25). Catalysed by 3,4-dihydroxy 2-butanone 4-phosphate synthase / GTP cyclohydrolase II: CLH_1248.
2) 2,5-Diamino-6-(5-phospho-D-ribosylamino)pyrimidin-4(3H)-one => 5-Amino-6-(5'-phosphoribosylamino)uracil. 2,5-Diamino-6-(5-phospho-D-ribosylamino)pyrimidin-4(3H)-one + H2O <=> 5-Amino-6-(5'-phosphoribosylamino)uracil + Ammonia (R03459, EC 3.5.4.26). Catalysed by diaminohydroxyphosphoribosylaminopyrimidine deaminase / 5-amino-6-(5-phosphoribosylamino)uracil reductase: ribD (CLH_1246).
3) 5-Amino-6-(5'-phosphoribosylamino)uracil => 5-Amino-6-(5'-phospho-D-ribitylamino)uracil. 5-Amino-6-(5'-phospho-D-ribitylamino)uracil + NADP+ <=> 5-Amino-6-(5'-phosphoribosylamino)uracil + NADPH + H+ (R03458, EC 1.1.1.193). Catalysed by diaminohydroxyphosphoribosylaminopyrimidine deaminase / 5-amino-6-(5-phosphoribosylamino)uracil reductase: ribD.
4) 5-Amino-6-(5'-phospho-D-ribitylamino)uracil => 5-Amino-6-(1-D-ribitylamino)uracil. Reaction R07280. No gene is listed for this step.
5) New starting compound: D-Ribulose 5-phosphate => L-3,4-Dihydroxybutan-2-one 4-phosphate. D-Ribulose 5-phosphate <=> L-3,4-Dihydroxybutan-2-one 4-phosphate + Formate (R07281, EC 4.1.99.12). Catalysed by 3,4-dihydroxy 2-butanone 4-phosphate synthase / GTP cyclohydrolase II: CLH_1248.
6) 5-Amino-6-(1-D-ribitylamino)uracil + L-3,4-Dihydroxybutan-2-one 4-phosphate => 6,7-Dimethyl-8-(D-ribityl)lumazine. 5-Amino-6-(1-D-ribitylamino)uracil + L-3,4-Dihydroxybutan-2-one 4-phosphate <=> 6,7-Dimethyl-8-(D-ribityl)lumazine + 2 H2O + Orthophosphate (R04457, EC 2.5.1.78). Catalysed by 6,7-dimethyl-8-ribityllumazine synthase: ribH (CLH_1249).
7) 6,7-Dimethyl-8-(D-ribityl)lumazine => Riboflavin. 2 6,7-Dimethyl-8-(D-ribityl)lumazine <=> Riboflavin + 5-Amino-6-(1-D-ribitylamino)uracil (R00066, EC 2.5.1.9). Catalysed by riboflavin synthase: ribE (CLH_1247).
8) Riboflavin => FMN. ATP + Riboflavin <=> ADP + FMN (R00549, EC 2.7.1.26). Catalysed by riboflavin kinase / FMN adenylyltransferase: ribF (CLH_1228).
9) FMN => FAD. ATP + FMN <=> Diphosphate + FAD (R00161, EC 2.7.7.2). Catalysed by riboflavin kinase / FMN adenylyltransferase: ribF.

## Reaction sequence 11 (genes listed for only part of it)
1) L-Glutamyl-tRNA(Glu) => (S)-4-Amino-5-oxopentanoate. L-Glutamyl-tRNA(Glu) + NADPH + H+ <=> (S)-4-Amino-5-oxopentanoate + tRNA(Glu) + NADP+ (R04109, EC 1.2.1.70). Catalysed by glutamyl-tRNA reductase: hemA (CLH_2651).
2) (S)-4-Amino-5-oxopentanoate => 5-Aminolevulinate. 5-Aminolevulinate <=> (S)-4-Amino-5-oxopentanoate (R02272, EC 5.4.3.8). Catalysed by glutamate-1-semialdehyde 2,1-aminomutase: hemL (CLH_2646).
3) 5-Aminolevulinate => Porphobilinogen. 2 5-Aminolevulinate <=> Porphobilinogen + 2 H2O (R00036, EC 4.2.1.24). Catalysed by porphobilinogen synthase: hemB (CLH_2647).
4) Porphobilinogen => Hydroxymethylbilane. 4 Porphobilinogen + H2O <=> Hydroxymethylbilane + 4 Ammonia (R00084, EC 2.5.1.61). Catalysed by hydroxymethylbilane synthase: hemC (CLH_2649).
5) Hydroxymethylbilane => Uroporphyrinogen III. Hydroxymethylbilane <=> Uroporphyrinogen III + H2O (R03165, EC 4.2.1.75). Catalysed by uroporphyrinogen III methyltransferase / synthase: CLH_2648.
6) Uroporphyrinogen III => Precorrin 2. Reaction R03194 (CLH_2648), as in step 1 of reaction sequence 1.
7) Precorrin 2 => Sirohydrochlorin. Reaction R03947 (CLH_2650), as in step 2 of reaction sequence 1.
8) Sirohydrochlorin => Siroheme. Reaction R02864. No gene is listed for this step.

## Reaction sequence 12 (genes listed for only part of it)
1) Uroporphyrinogen III => Precorrin 2. Reaction R03194 (CLH_2648), as in step 1 of reaction sequence 1.
2) Precorrin 2 => Precorrin 3A. S-Adenosyl-L-methionine + Precorrin 2 <=> S-Adenosyl-L-homocysteine + Precorrin 3A + H+ (R03948, EC 2.1.1.130). Catalysed by precorrin-2/cobalt-factor-2 C20-methyltransferase: cobI.
3) Precorrin 3A => Precorrin 3B. Reaction R05217. No gene is listed for this step.
4) Precorrin 3B => Precorrin 4. S-Adenosyl-L-methionine + Precorrin 3B <=> S-Adenosyl-L-homocysteine + Precorrin 4 (R05180, EC 2.1.1.131). Catalysed by precorrin-3B C17-methyltransferase / cobalt-factor III methyltransferase: cobJ.
5) Precorrin 4 => Precorrin 5. S-Adenosyl-L-methionine + Precorrin 4 <=> S-Adenosyl-L-homocysteine + Precorrin 5 (R05181, EC 2.1.1.133). Catalysed by precorrin-4/cobalt-precorrin-4 C11-methyltransferase: cobM.
6) Precorrin 5 => Precorrin 6X. Reaction R05219. No gene is listed for this step.
7) Precorrin 6X => Precorrin 6Y. Precorrin 6Y + NADP+ <=> Precorrin 6X + NADPH + H+ (R05150, EC 1.3.1.54). Catalysed by precorrin-6A/cobalt-precorrin-6A reductase: cobK.
8) Precorrin 6Y => Precorrin 8X. Reaction R05149. No gene is listed for this step.
9) Precorrin 8X <=> Hydrogenobyrinate (R05177, EC 5.4.99.61). Catalysed by precorrin-8X/cobalt-precorrin-8 methylmutase: cobH.
10) Hydrogenobyrinate => Hydrogenobyrinate a,c diamide. Hydrogenobyrinate + 2 L-Glutamine + 2 ATP + 2 H2O <=> Hydrogenobyrinate a,c diamide + 2 Orthophosphate + 2 L-Glutamate + 2 ADP (R05224, EC 6.3.5.9). Catalysed by cobyrinic acid a,c-diamide synthase: cobB.
11) Hydrogenobyrinate a,c diamide => Cob(II)yrinate a,c diamide. Reaction R05227. No gene is listed for this step.

## Reaction sequence 13 (genes listed for only part of it)
1) Malonyl-[acyl-carrier protein] => Malonyl-[acp] methyl ester. Reaction R09543. No gene is listed for this step.
2) Malonyl-[acp] methyl ester => 3-Ketoglutaryl-[acp] methyl ester. Malonyl-[acp] methyl ester + Malonyl-[acyl-carrier protein] <=> 3-Ketoglutaryl-[acp] methyl ester + CO2 + Acyl-carrier protein (R10115, EC 2.3.1.179). Catalysed by 3-oxoacyl-[acyl-carrier-protein] synthase II: fabF (CLH_1085).
3) 3-Ketoglutaryl-[acp] methyl ester => 3-Hydroxyglutaryl-[acp] methyl ester. 3-Ketoglutaryl-[acp] methyl ester + NADPH + H+ <=> 3-Hydroxyglutaryl-[acp] methyl ester + NADP+ (R10116, EC 1.1.1.100). Catalysed by 3-oxoacyl-[acyl-carrier protein] reductase: CLH_1021, fabG (CLH_1084), CLH_1093.
4) 3-Hydroxyglutaryl-[acp] methyl ester => Enoylglutaryl-[acp] methyl ester. 3-Hydroxyglutaryl-[acp] methyl ester <=> Enoylglutaryl-[acp] methyl ester + H2O (R10117, EC 4.2.1.59). Catalysed by 3-hydroxyacyl-[acyl-carrier-protein] dehydratase: fabZ (CLH_1087).
5) Enoylglutaryl-[acp] methyl ester => Glutaryl-[acp] methyl ester. Reaction R10118. No gene is listed for this step.
6) Glutaryl-[acp] methyl ester => 3-Ketopimeloyl-[acp] methyl ester. Glutaryl-[acp] methyl ester + Malonyl-[acyl-carrier protein] <=> 3-Ketopimeloyl-[acp] methyl ester + CO2 + Acyl-carrier protein (R10119, EC 2.3.1.179). Catalysed by 3-oxoacyl-[acyl-carrier-protein] synthase II: fabF.
7) 3-Ketopimeloyl-[acp] methyl ester => 3-Hydroxypimeloyl-[acp] methyl ester. 3-Ketopimeloyl-[acp] methyl ester + NADPH + H+ <=> 3-Hydroxypimeloyl-[acp] methyl ester + NADP+ (R10120, EC 1.1.1.100). Catalysed by 3-oxoacyl-[acyl-carrier protein] reductase: CLH_1021, fabG, CLH_1093.
8) 3-Hydroxypimeloyl-[acp] methyl ester => Enoylpimeloyl-[acp] methyl ester. 3-Hydroxypimeloyl-[acp] methyl ester <=> Enoylpimeloyl-[acp] methyl ester + H2O (R10121, EC 4.2.1.59). Catalysed by 3-hydroxyacyl-[acyl-carrier-protein] dehydratase: fabZ.
9) Enoylpimeloyl-[acp] methyl ester => Pimeloyl-[acyl-carrier protein] methyl ester. Reaction R10122. No gene is listed for this step.
10) Pimeloyl-[acyl-carrier protein] methyl ester => Pimeloyl-[acyl-carrier protein]. Reaction R09725. No gene is listed for this step.

## Reaction sequence 14
1) L-Glutamate => gamma-L-Glutamyl-L-cysteine. ATP + L-Glutamate + L-Cysteine <=> ADP + Orthophosphate + gamma-L-Glutamyl-L-cysteine (R00894, EC 6.3.2.2). Catalysed by glutamate---cysteine ligase: gshAB (CLH_1518).
2) gamma-L-Glutamyl-L-cysteine => Glutathione. ATP + gamma-L-Glutamyl-L-cysteine + Glycine <=> ADP + Orthophosphate + Glutathione (R00497, EC 6.3.2.3). Catalysed by glutamate---cysteine ligase / glutathione synthase: gshAB.

## Further reactions
- L-Glutamate => L-Glutamyl-tRNA(Glu). tRNA(Glu) + L-Glutamate + ATP <=> L-Glutamyl-tRNA(Glu) + Diphosphate + AMP (R05578, EC 6.1.1.17, 6.1.1.24). Catalysed by glutamyl-tRNA synthetase: gltX (CLH_2322).
- Adenylyl-[sulfur-carrier protein] => Thiocarboxy-[sulfur-carrier protein]. [Enzyme]-S-sulfanylcysteine + Adenylyl-[sulfur-carrier protein] + Reduced acceptor <=> AMP + Thiocarboxy-[sulfur-carrier protein] + [Enzyme]-cysteine + Acceptor (R07461, EC 2.8.1.4). Catalysed by tRNA uracil 4-sulfurtransferase: thiI (CLH_2634).
- L-Tyrosine => Iminoglycine. L-Tyrosine + S-Adenosyl-L-methionine + Reduced acceptor <=> Iminoglycine + 4-Cresol + 5'-Deoxyadenosine + L-Methionine + Acceptor (R10246, EC 4.1.99.19). Catalysed by 2-iminoacetate synthase: CLH_1823.
- 4-Amino-2-methyl-5-(phosphooxymethyl)pyrimidine => 4-Amino-5-hydroxymethyl-2-methylpyrimidine diphosphate. ATP + 4-Amino-2-methyl-5-(phosphooxymethyl)pyrimidine <=> ADP + 4-Amino-5-hydroxymethyl-2-methylpyrimidine diphosphate (R04509, EC 2.7.4.7). Catalysed by hydroxymethylpyrimidine/phosphomethylpyrimidine kinase: thiD (CLH_2857).
- 4-Amino-5-hydroxymethyl-2-methylpyrimidine diphosphate + 2-(2-Carboxy-4-methylthiazol-5-yl)ethyl phosphate => Thiamin monophosphate. 4-Amino-5-hydroxymethyl-2-methylpyrimidine diphosphate + 2-(2-Carboxy-4-methylthiazol-5-yl)ethyl phosphate <=> Thiamin monophosphate + Diphosphate + CO2 (R10712, EC 2.5.1.3). Catalysed by thiamine-phosphate pyrophosphorylase: thiE (CLH_2855).
- D-Fructose 6-phosphate => D-Mannose 6-phosphate. D-Mannose 6-phosphate <=> D-Fructose 6-phosphate (R00772, EC 5.3.1.8). Catalysed by mannose-6-phosphate isomerase: manA (CLH_1550), manA (CLH_2875).
- Dihydropteroate => Dihydrofolate. ATP + Dihydropteroate + L-Glutamate <=> ADP + Orthophosphate + Dihydrofolate (R02237, EC 6.3.2.12, 6.3.2.17). Catalysed by dihydrofolate synthase / folylpolyglutamate synthase: CLH_2272.
- Dihydrofolate <=> Tetrahydrofolate. Tetrahydrofolate + NAD+ <=> Dihydrofolate + NADH + H+ (R00936, EC 1.5.1.3). Catalysed by dihydrofolate reductase: folA (CLH_3228).
- Dihydrofolate <=> Tetrahydrofolate. Tetrahydrofolate + NADP+ <=> Dihydrofolate + NADPH + H+ (R00939, EC 1.5.1.3). Catalysed by dihydrofolate reductase: folA.
- D-Glucose 1-phosphate => UDP-glucose. UTP + D-Glucose 1-phosphate <=> Diphosphate + UDP-glucose (R00289, EC 2.7.7.9). Catalysed by UTP--glucose-1-phosphate uridylyltransferase: galU (CLH_2921), galU (CLH_3194).
- Thiamine => Thiamin diphosphate. ATP + Thiamine <=> AMP + Thiamin diphosphate (R00619, EC 2.7.6.2). Catalysed by thiamine pyrophosphokinase: CLH_1175.
- 7,8-Diaminononanoate => Dethiobiotin. ATP + 7,8-Diaminononanoate + CO2 <=> ADP + Orthophosphate + Dethiobiotin (R03182, EC 6.3.3.3). Catalysed by dethiobiotin synthetase: bioD (CLH_0686).
- Dethiobiotin => Biotin. Dethiobiotin + Sulfur donor + 2 S-Adenosyl-L-methionine + 2 e- + 2 H+ <=> Biotin + 2 L-Methionine + 2 5'-Deoxyadenosine (R01078, EC 2.8.1.6). Catalysed by biotin synthase: CLH_0344, bioB (CLH_0685).
- (2R)-O-Phospho-3-sulfolactate => (2R)-3-Sulfolactate. (2R)-O-Phospho-3-sulfolactate + H2O <=> (2R)-3-Sulfolactate + Orthophosphate (R05789, EC 3.1.3.71). Catalysed by 2-phosphosulfolactate phosphatase: CLH_0068.
- GTP => (8S)-3',8-Cyclo-7,8-dihydroguanosine 5'-triphosphate. GTP + S-Adenosyl-L-methionine + Reduced acceptor <=> (8S)-3',8-Cyclo-7,8-dihydroguanosine 5'-triphosphate + 5'-Deoxyadenosine + L-Methionine + Acceptor (R09394, EC 4.1.99.22). Catalysed by GTP 3',8-cyclase: moaA (CLH_1101).
- (8S)-3',8-Cyclo-7,8-dihydroguanosine 5'-triphosphate => Precursor Z. (8S)-3',8-Cyclo-7,8-dihydroguanosine 5'-triphosphate + H2O <=> Precursor Z + Diphosphate (R11372, EC 4.6.1.17). Catalysed by cyclic pyranopterin monophosphate synthase: moaC (CLH_1100).
- 3-Aminopropanal => beta-Alanine. 3-Aminopropanal + NAD+ + H2O <=> beta-Alanine + NADH + H+ (R00904, EC 1.2.1.3). Catalysed by aldehyde dehydrogenase (NAD+): CLH_1516.
- 8-Amino-7-(carboxyamino)nonanoate => Dethiobiotin. 8-Amino-7-(carboxyamino)nonanoate + ATP <=> Dethiobiotin + ADP + Orthophosphate (R12934, EC 6.3.3.3). Catalysed by dethiobiotin synthetase: bioD.
- Phylloquinone => Phylloquinol. Phylloquinone + NADH + H+ <=> Phylloquinol + NAD+ (R03816, EC 1.6.5.2). Catalysed by NAD(P)H dehydrogenase (quinone): CLH_2696.
- 4-Methyl-5-(2-phosphooxyethyl)thiazole + 4-Amino-5-hydroxymethyl-2-methylpyrimidine diphosphate => Thiamin monophosphate. 4-Amino-5-hydroxymethyl-2-methylpyrimidine diphosphate + 4-Methyl-5-(2-phosphooxyethyl)thiazole <=> Diphosphate + Thiamin monophosphate (R03223, EC 2.5.1.3). Catalysed by thiamine-phosphate pyrophosphorylase: thiE.
- Menaquinone => Menaquinol. Menaquinone + H+ + NADH <=> Menaquinol + NAD+ (R02964, EC 1.6.5.2). Catalysed by NAD(P)H dehydrogenase (quinone): CLH_2696.
- NAD+ => NADP+. ATP + NAD+ <=> ADP + NADP+ (R00104, EC 2.7.1.23). Catalysed by NAD+ kinase: CLH_2164.
- 6-Hydroxymethyl-7,8-dihydropterin diphosphate => N-[(7,8-Dihydropterin-6-yl)methyl]-4-(beta-D-ribofuranosyl)aniline 5'-phosphate. 6-Hydroxymethyl-7,8-dihydropterin diphosphate + 4-(beta-D-Ribofuranosyl)aniline 5'-phosphate <=> N-[(7,8-Dihydropterin-6-yl)methyl]-4-(beta-D-ribofuranosyl)aniline 5'-phosphate + Diphosphate (R10339, EC 2.5.1.105). Catalysed by 7,8-dihydropterin-6-yl-methyl-4-(beta-D-ribofuranosyl)aminobenzene 5'-phosphate synthase: CLH_2702.
- Dihydrofolate <=> Folate. Dihydrofolate + NAD+ <=> Folate + NADH + H+ (R02235, EC 1.5.1.3). Catalysed by dihydrofolate reductase: folA.
- Folate => Tetrahydrofolate. Tetrahydrofolate + 2 NAD+ <=> Folate + 2 NADH + 2 H+ (R00937, EC 1.5.1.3). Catalysed by dihydrofolate reductase: folA.
- Tetrahydrofolate <=> THF-L-glutamate. ATP + Tetrahydrofolate + L-Glutamate <=> ADP + Orthophosphate + THF-L-glutamate (R00942, EC 6.3.2.17). Catalysed by dihydrofolate synthase / folylpolyglutamate synthase: CLH_2272.
- Folate => Tetrahydrofolate. Tetrahydrofolate + 2 NADP+ <=> Folate + 2 NADPH + 2 H+ (R00940, EC 1.5.1.3). Catalysed by dihydrofolate reductase: folA.
- Dihydrofolate <=> Folate. Dihydrofolate + NADP+ <=> Folate + NADPH + H+ (R02236, EC 1.5.1.3). Catalysed by dihydrofolate reductase: folA.
- Thiamine => 5-(2-Hydroxyethyl)-4-methylthiazole + 4-Amino-5-hydroxymethyl-2-methylpyrimidine. Thiamine + H2O <=> 4-Amino-5-hydroxymethyl-2-methylpyrimidine + 5-(2-Hydroxyethyl)-4-methylthiazole + H+ (R02133, EC 3.5.99.2). Catalysed by thiaminase (transcriptional activator TenA): CLH_1337.
- 4-Amino-5-hydroxymethyl-2-methylpyrimidine => 4-Amino-2-methyl-5-(phosphooxymethyl)pyrimidine. ATP + 4-Amino-5-hydroxymethyl-2-methylpyrimidine <=> ADP + 4-Amino-2-methyl-5-(phosphooxymethyl)pyrimidine (R03471, EC 2.7.1.49). Catalysed by hydroxymethylpyrimidine/phosphomethylpyrimidine kinase: thiD.
- 5-(2-Hydroxyethyl)-4-methylthiazole => 4-Methyl-5-(2-phosphooxyethyl)thiazole. ATP + 5-(2-Hydroxyethyl)-4-methylthiazole <=> ADP + 4-Methyl-5-(2-phosphooxyethyl)thiazole (R04448, EC 2.7.1.50). Catalysed by hydroxyethylthiazole kinase: thiM (CLH_2856).
- Enzyme N6-(dihydrolipoyl)lysine <=> Enzyme N6-(lipoyl)lysine. Enzyme N6-(dihydrolipoyl)lysine + NAD+ <=> Enzyme N6-(lipoyl)lysine + NADH + H+ (R07618, EC 1.8.1.4). Catalysed by dihydrolipoyl dehydrogenase: lpdA (CLH_3138).
- Pyridoxal <=> Pyridoxal phosphate. ATP + Pyridoxal <=> ADP + Pyridoxal phosphate (R00174, EC 2.7.1.35). Catalysed by pyridoxine kinase: CLH_2950.
- L-Methionine => S-Adenosyl-L-methionine. Orthophosphate + Diphosphate + S-Adenosyl-L-methionine <=> ATP + L-Methionine + H2O (R00177, EC 2.5.1.6). Catalysed by S-adenosylmethionine synthetase: metK (CLH_0507).
- Nicotinate => Nicotinate D-ribonucleotide. Nicotinate D-ribonucleotide + Diphosphate + ADP + Orthophosphate <=> Nicotinate + 5-Phospho-alpha-D-ribose 1-diphosphate + ATP + H2O + H+ (R01724, EC 6.3.4.21). Catalysed by nicotinate phosphoribosyltransferase: CLH_2606.
- Cob(I)alamin => Cobamide coenzyme. ATP + Cob(I)alamin <=> Triphosphate + Cobamide coenzyme (R01492, EC 2.5.1.17). Catalysed by cob(I)alamin adenosyltransferase: cobO.
- Pyridoxine <=> Pyridoxine phosphate. ATP + Pyridoxine <=> ADP + Pyridoxine phosphate (R01909, EC 2.7.1.35). Catalysed by pyridoxine kinase: CLH_2950.
- L-Cysteine => [Enzyme]-S-sulfanylcysteine. [Enzyme]-cysteine + L-Cysteine <=> [Enzyme]-S-sulfanylcysteine + L-Alanine (R07460, EC 2.8.1.7). Catalysed by cysteine desulfurase: nifS (CLH_1120), CLH_1927, CLH_2635.
- Octanoic acid => [Lipoyl-carrier protein E2]-N6-octanoyl-L-lysine. ATP + Octanoic acid + Lipoyl-carrier protein E2 <=> [Lipoyl-carrier protein E2]-N6-octanoyl-L-lysine + AMP + Diphosphate (R12429, EC 6.3.1.20). Catalysed by lipoate---protein ligase: CLH_3137.
- 7,8-Dihydrobiopterin => Tetrahydrobiopterin. Tetrahydrobiopterin + NADP+ <=> 7,8-Dihydrobiopterin + NADPH + H+ (R11765, EC 1.5.1.3). Catalysed by dihydrofolate reductase: folA.
- THF-polyglutamate <=> THF-polyglutamate. ATP + THF-polyglutamate(n) + L-Glutamate <=> ADP + Orthophosphate + THF-polyglutamate(n+1) (R04241, EC 6.3.2.17). Catalysed by dihydrofolate synthase / folylpolyglutamate synthase: CLH_2272.

This pathway is Biosynthesis of cofactors - Clostridium botulinum E3.
KEGG pathway cbt01240
Class: Pathway map

## Modules complete in this genome
- Adenine ribonucleotide biosynthesis, IMP => ADP,ATP (M00049)
- De novo pyrimidine biosynthesis, glutamine (+ PRPP) => UMP (M00051)
- Pyrimidine ribonucleotide biosynthesis, UMP => UDP/UTP,CDP/CTP (M00052)
- C1-unit interconversion, prokaryotes (M00140)
- NAD biosynthesis, aspartate => quinolinate => NAD (M00115)
- Pantothenate biosynthesis, valine/L-aspartate => pantothenate (M00119)
- Coenzyme A biosynthesis, pantothenate => CoA (M00120)
- Cobalamin biosynthesis, cobyrinate a,c-diamide => cobalamin (M00122)
- Cobalamin biosynthesis, anaerobic, uroporphyrinogen III => sirohydrochlorin => cobyrinate a,c-diamide (M00924)
